De Novo Triacylglycerol Biosynthesis TG(20:5(5Z,8Z,11Z,14Z,17Z)/22:0/22:5(7Z,10Z,13Z,16Z,19Z)) (SMP0026027, PW026902)

Organism: Homo sapiens
Category: Metabolic

Description
A triglyceride (TG, triacylglycerol, TAG, or triacylglyceride) is an ester derived from glycerol and three fatty acids. Triglycerides are the main constituents of body fat in humans and other animals, as well as vegetable fat. They are also present in the blood to enable the bidirectional transference of adipose fat and blood glucose from the liver, and are a major component of human skin oils. (Wikipedia) De novo biosynthesis of triglycerides is also known as the phosphatidic acid pathway, and it is mainly associated with the liver and adipose tissue. All membrane-localized enzymes are coloured dark green in the image. First, dihydroxyacetone phosphate (or glycerone phosphate) from glycolysis is used by the cytosolic enzyme glycerol-3-phosphate dehydrogenase [NAD(+)] to synthesize sn-glycerol 3-phosphate. Second, the mitochondrial outer membrane enzyme glycerol-3-phosphate acyltransferase esterifies an acyl-group to the sn-1 position of sn-glycerol 3-phosphate to form 1-acyl-sn-glycerol 3-phosphate (lysophosphatidic acid or LPA). The next three steps are localized to the endoplasmic reticulum membrane. The enzyme 1-acyl-sn-glycerol-3-phosphate acyltransferase converts LPA into phosphatidic acid (1,2-diacyl-sn-glycerol 3-phosphate) by esterifying an acyl-group to the sn-2 position of the glycerol backbone. Next, magnesium-dependent phosphatidate phosphatase catalyzes the conversion of phosphatidic acid into diacylglycerol. Last, the enzyme diacylglycerol O-acyltransferase synthesizes triacylglycerol from diacylglycerol and a fatty acyl-CoA.

Reactions and transport
1. NADH + Dihydroxyacetone phosphate + Hydrogen Ion => NAD + Glycerol 3-phosphate; enzyme: Glycerol-3-phosphate dehydrogenase [NAD(+)], cytoplasmic (GPD1)
2. Eicosapentaenoyl-CoA + Glycerol 3-phosphate => Coenzyme A + LPA(20:5(5Z,8Z,11Z,14Z,17Z)/0:0); enzyme: Glycerol-3-phosphate acyltransferase 1, mitochondrial (GPAM)
3. Docosanoyl-CoA + LPA(20:5(5Z,8Z,11Z,14Z,17Z)/0:0) => Coenzyme A + PA(20:5(5Z,8Z,11Z,14Z,17Z)/22:0); enzyme: 1-acyl-sn-glycerol-3-phosphate acyltransferase alpha (AGPAT1)
4. Water + PA(20:5(5Z,8Z,11Z,14Z,17Z)/22:0) => DG(20:5(5Z,8Z,11Z,14Z,17Z)/22:0/0:0) + Phosphate; enzyme: Phosphatidate phosphatase LPIN1 (LPIN1)
5. DG(20:5(5Z,8Z,11Z,14Z,17Z)/22:0/0:0) + Clupanodonoyl-CoA => Coenzyme A + TG(20:5(5Z,8Z,11Z,14Z,17Z)/22:0/22:5(7Z,10Z,13Z,16Z,19Z)); enzyme: Diacylglycerol O-acyltransferase 1 (DGAT1)

Linked pathways
Glycolysis via Dihydroxyacetone phosphate

Proteins
Glycerol-3-phosphate acyltransferase 1, mitochondrial (GPAM, Q9HCL2); Glycerol-3-phosphate dehydrogenase [NAD(+)], cytoplasmic (GPD1, P21695); 1-acyl-sn-glycerol-3-phosphate acyltransferase alpha (AGPAT1, Q99943); Diacylglycerol O-acyltransferase 1 (DGAT1, O75907); Phosphatidate phosphatase LPIN1 (LPIN1, Q14693)

Metabolites
Clupanodonoyl-CoA; Coenzyme A; DG(20:5(5Z,8Z,11Z,14Z,17Z)/22:0/0:0); Dihydroxyacetone phosphate; Docosanoyl-CoA; Eicosapentaenoyl-CoA; Glycerol 3-phosphate; Hydrogen Ion; LPA(20:5(5Z,8Z,11Z,14Z,17Z)/0:0); NAD; NADH; PA(20:5(5Z,8Z,11Z,14Z,17Z)/22:0); Phosphate; TG(20:5(5Z,8Z,11Z,14Z,17Z)/22:0/22:5(7Z,10Z,13Z,16Z,19Z)); Water

References
PMID 18238778, PMID 21873652, PMID 16214399, PMID 8944226, PMID 24549054, PMID 7772607, PMID 14702039, PMID 17974005